One subsystem of blankName (saracardoso/Metabolic_Models), a genome-scale metabolic model of Homo sapiens: 62 reactions and 22 genes.

reaction | equation | compartment | EC | gene rule | PMID
MAR00709 | H2O + palmitoyl-CoA => CoA + H+ + palmitate | peroxisome | 3.1.2.2, 3.1.2.22 | ACOT7 or ACOT2 or PPT1 or BAAT or ACOT4 or ACOT1 or ACOT6 or PPT2 or EGFL8 | 10092594, 6151837 Closed in the default model.
MAR02172 | dodecanoyl-[ACP] + H2O => [ACP] + H+ + lauric acid | cytosol | 3.1.2.14, 3.1.2.21 | OLAH or FASN | - Closed in the default model.
MAR02150 | [ACP] + acetyl-CoA => acetyl-[ACP] + CoA | cytosol | 2.3.1.85 | FASN | 11750882, 4452359, 6137188, 7567999, 7834997, 8962082 Closed in the default model.
MAR02151 | [ACP] + malonyl-CoA => CoA + malonyl-[ACP] | cytosol | 2.3.1.85, 2.3.1.39 | MCAT or FASN | 11750882, 12882974, 4452359, 6137188, 7567999, 7834997, 8962082 Closed in the default model.
3-Oxoacyl-Acp Synthase, Mitochondrial Polyunsaturated Fatty Acid Biosynthesis | H+ + hexadecanoyl-[ACP] + malonyl-[ACP] => [ACP] + CO2 + 3-Oxostearoyl-ACP | cytosol | 2.3.1.85 | OXSM | 11750882, 4452359, 6137188, 7567999, 7834997, 8962082 Closed in the default model.
Fatty Acid Synthase Polyunsaturated Fatty Acid Biosynthesis | H+ + NADPH + 3-Oxostearoyl-ACP => NADP+ + 3-Hydroxystearoyl-ACP | cytosol | 2.3.1.85 | FASN | 11750882, 4452359, 6137188, 7567999, 7834997, 8962082 Closed in the default model.
Fatty Acid Synthase Polyunsaturated Fatty Acid Biosynthesis | 3-Hydroxystearoyl-ACP => H2O + (2E)-Octadecenoyl-ACP | cytosol | 2.3.1.85 | FASN | 7567999 Closed in the default model.
Fatty Acid Synthase Polyunsaturated Fatty Acid Biosynthesis | H+ + NADPH + (2E)-Octadecenoyl-ACP => NADP+ + Stearoyl-ACP | cytosol | 2.3.1.85 | FASN | 7567999 Closed in the default model.
Oleoyl-Acp Hydrolase | H2O + Stearoyl-ACP => [ACP] + H+ + stearate | cytosol | 2.3.1.85 | OLAH | 7567999 Closed in the default model.
MAR02177 | H2O + tetradecanoyl-[ACP] => [ACP] + H+ + myristic acid | cytosol | 3.1.2.14, 2.3.1.85 | OLAH or FASN | - Closed in the default model.
MAR02182 | H2O + hexadecanoyl-[ACP] => [ACP] + H+ + palmitate | cytosol | 3.1.2.14, 2.3.1.85 | OLAH or FASN | 7567999 Closed in the default model.
Fas180 | 3 H+ + malonyl-CoA + 2 NADPH + palmitate => CO2 + CoA + H2O + 2 NADP+ + stearate | cytosol | 2.7.1.91 | - | 22041191 Closed in the default model.
MAR02248 | H2O + tridecanoyl-[ACP] => [ACP] + H+ + tridecylic acid | cytosol | 3.1.2.14, 2.3.1.85 | OLAH or FASN | - Closed in the default model.
MAR02253 | H2O + pentadecanoyl-[ACP] => [ACP] + H+ + pentadecylic acid | cytosol | 3.1.2.14, 2.3.1.85 | OLAH or FASN | - Closed in the default model.
MAR02258 | H2O + heptadecanoyl-[ACP] => [ACP] + H+ + margaric acid | cytosol | 3.1.2.14, 2.3.1.85 | OLAH or FASN | - Closed in the default model.
Fatty Acyl Coenzyme A Desaturase (N-C18:2CoA -> N-C18:3CoA) | H+ + linolenoyl-CoA + NADH + O2 => (6Z,9Z,12Z,15Z)-octadecatetraenoyl-CoA + 2 H2O + NAD+ | cytosol | 1.14.19.1 | FADS2 | - Closed in the default model.
Fatty-Acyl Coenzyme A Elongation (N-C20:4CoA) | (6Z,9Z,12Z,15Z)-octadecatetraenoyl-CoA + 5 H+ + malonyl-CoA + 4 NADPH + O2 => (8Z,11Z,14Z,17Z)-eicosatetraenoyl-CoA + CO2 + CoA + 3 H2O + 4 NADP+ | cytosol | 2.3.1.86 | ELOVL5 or ELOVL4 or ELOVL6 or ELOVL2 | 11138005, 15189125 Closed in the default model.
Fatty Acyl Coenzyme A Desaturase (N-C20:4CoA -> N-C20:5CoA) | (8Z,11Z,14Z,17Z)-eicosatetraenoyl-CoA + H+ + NADH + O2 => (5Z,8Z,11Z,14Z,17Z)-eicosapentaenoyl-CoA + 2 H2O + NAD+ | cytosol | 1.14.19.1 | FADS1 | - Closed in the default model.
Fatty-Acyl Coenzyme A Elongation (N-C20:5CoA) | (5Z,8Z,11Z,14Z,17Z)-eicosapentaenoyl-CoA + 5 H+ + malonyl-CoA + 4 NADPH + O2 => (7Z,10Z,13Z,16Z,19Z)-docosapentaenoyl-CoA + CO2 + CoA + 3 H2O + 4 NADP+ | cytosol | 2.3.1.86 | ELOVL5 or ELOVL4 or ELOVL6 or ELOVL2 | 11138005, 15189125 Closed in the default model.
Fatty Acyl Coenzyme A Desaturase (N-C18:2CoA -> N-C18:3CoA) | H+ + linoleoyl-CoA + NADH + O2 => gamma-linolenoyl-CoA + 2 H2O + NAD+ | cytosol | 1.14.99.25 | FADS2 or FADS1 | - Closed in the default model.
Fatty-Acyl Coenzyme A Elongation (N-C18:3CoA) | gamma-linolenoyl-CoA + 5 H+ + malonyl-CoA + 4 NADPH + O2 => CO2 + CoA + dihomo-gamma-linolenoyl-CoA + 3 H2O + 4 NADP+ | cytosol | 2.3.1.86 | ELOVL5 or ELOVL4 or ELOVL6 or ELOVL2 | 11138005, 15189125 Closed in the default model.
Fatty Acyl Coenzyme A Desaturase (N-C20:3CoA -> N-C20:4CoA) | dihomo-gamma-linolenoyl-CoA + H+ + NADH + O2 => arachidonyl-CoA + 2 H2O + NAD+ | cytosol | 1.14.19.1 | FADS1 | - Closed in the default model.
Fatty-Acyl Coenzyme A Elongation (N-C20:4CoA) | arachidonyl-CoA + 5 H+ + malonyl-CoA + 4 NADPH + O2 => (7Z,10Z,13Z,16Z)-docosatetraenoyl-CoA + CO2 + CoA + 3 H2O + 4 NADP+ | cytosol | 2.3.1.86 | ELOVL5 or ELOVL4 or ELOVL6 or ELOVL2 | 11138005, 15189125 Closed in the default model.
Fatty Acyl Coenzyme A Desaturase (N-C22:4CoA -> N-C22:5CoA) | H+ + NADH + O2 + (7Z,10Z,13Z,16Z)-docosatetraenoyl-CoA => (4Z,7Z,10Z,13Z,16Z)-docosapentaenoyl-CoA + 2 H2O + NAD+ | peroxisome | 1.14.19.1 | - | -
Fatty Acyl Coenzyme A Desaturase (N-C22:5CoA -> N-C22:6CoA) | H+ + NADH + O2 + (7Z,10Z,13Z,16Z,19Z)-docosapentaenoyl-CoA => (4Z,7Z,10Z,13Z,16Z,19Z)-docosahexaenoyl-CoA + 2 H2O + NAD+ | peroxisome | 1.14.19.1 | - | -
Fatty Acyl Coenzyme A Synthase (N-C8:0CoA), Lumped Reaction | acetyl-CoA + 9 H+ + 3 malonyl-CoA + 6 NADPH => 3 CO2 + 3 CoA + 3 H2O + 6 NADP+ + octanoyl-CoA | cytosol | 2.3.1.86 | FASN | 11756679, 15507492, 2669958 Closed in the default model.
Fatty Acyl Coenzyme A Synthase (N-C10:0CoA) | 3 H+ + malonyl-CoA + 2 NADPH + octanoyl-CoA => CO2 + CoA + decanoyl-CoA + H2O + 2 NADP+ | cytosol | 2.3.1.86 | - | 11756679, 15507492, 2669958 Closed in the default model.
Fatty-Acyl Coenzyme A Synthase (N-C12:0CoA) | decanoyl-CoA + 3 H+ + malonyl-CoA + 2 NADPH => CO2 + CoA + H2O + lauroyl-CoA + 2 NADP+ | cytosol | 2.3.1.86 | - | 11756679, 15507492 Closed in the default model.
Fatty-Acyl Coenzyme A Synthase (N-C14:0CoA) | 3 H+ + lauroyl-CoA + malonyl-CoA + 2 NADPH => CO2 + CoA + H2O + myristoyl-CoA + 2 NADP+ | cytosol | 2.3.1.86 | - | 11756679, 15507492, 2669958 Closed in the default model.
Fatty-Acyl Coenzyme A Synthase (N-C16:0CoA) | 3 H+ + malonyl-CoA + myristoyl-CoA + 2 NADPH => CO2 + CoA + H2O + 2 NADP+ + palmitoyl-CoA | cytosol | 2.3.1.86 | - | 11756679, 15507492, 2669958 Closed in the default model.
Palmitoyl Coenzyme A Desaturase (N-C16:0CoA -> N-C16:1CoA) | H+ + NADH + O2 + palmitoyl-CoA => 2 H2O + NAD+ + palmitoleoyl-CoA | cytosol | 1.14.19.1 | SCD | 14967823
RE3241C | H+ + malonyl-CoA + palmitoleoyl-CoA => CO2 + CoA + 3-Oxo-Cis-9-Octadecenoyl Coenzyme A | cytosol | 2.3.1.16 | ELOVL5 or ELOVL4 or ELOVL6 or ELOVL2 | 10970790 Closed in the default model.
RE3242C | H+ + NADPH + 3-Oxo-Cis-9-Octadecenoyl Coenzyme A => NADP+ + 3(S)-Hydroxy-Cis-9-Octadecenoyl Coenzyme A | cytosol | 2.3.1.16 | - | 10970790 Closed in the default model.
RE3243C | 3(S)-Hydroxy-Cis-9-Octadecenoyl Coenzyme A => H2O + Trans,Cis-2,9-Octadecadienoyl Coenzyme A | cytosol | 4.2.1.17 | - | 10970790, 11567032, 2114179 Closed in the default model.
RE3244C | H+ + NADPH + Trans,Cis-2,9-Octadecadienoyl Coenzyme A => NADP+ + oleoyl-CoA | cytosol | 5.1.99.4 | - | 10970790 Closed in the default model.
Fatty Acyl Coenzyme A Desaturase (N-C18:1CoA -> N-C18:2CoA) | H+ + NADH + O2 + oleoyl-CoA => (6Z,9Z)-octadecadienoyl-CoA + 2 H2O + NAD+ | cytosol | 1.14.99.25 | FADS2 | - Closed in the default model.
Fatty-Acyl Coenzyme A Synthase (N-C18:0CoA) | 3 H+ + malonyl-CoA + 2 NADPH + palmitoyl-CoA => CO2 + CoA + H2O + 2 NADP+ + stearoyl-CoA | cytosol | 2.3.1.86 | - | 11756679, 15507492, 2669958 Closed in the default model.
Stearoyl Coenzyme A Desaturase (N-C18:0CoA -> N-C18:1CoA) | H+ + NADH + O2 + stearoyl-CoA => 2 H2O + NAD+ + oleoyl-CoA | cytosol | 1.14.19.1 | SCD | 14967823 Closed in the default model.
Stearoyl Coenzyme A Desaturase (N-C18:0CoA -> N-C18:1CoA) | H+ + NADH + O2 + stearoyl-CoA => 2 H2O + NAD+ + 11-Octadecenoyl Coenzyme A | cytosol | 1.14.19.1 | SCD | 14967823 Closed in the default model.
Fatty Acyl Coenzyme A Desaturase (N-C18:1CoA -> N-C18:2CoA) | H+ + NADH + O2 + 11-Octadecenoyl Coenzyme A => (6Z,9Z)-octadecadienoyl-CoA + 2 H2O + NAD+ | cytosol | 1.14.19.1 | FADS2 | -
Stearoyl Coenzyme A Desaturase (N-C18:0CoA -> N-C18:1CoA) | H+ + NADH + O2 + stearoyl-CoA => (2E)-octadecenoyl-CoA + 2 H2O + NAD+ | cytosol | 1.14.19.1 | SCD | 14967823 Closed in the default model.
Fatty Acyl Coenzyme A Desaturase (N-C18:1CoA -> N-C18:2CoA) | (2E)-octadecenoyl-CoA + H+ + NADH + O2 => (6Z,9Z)-octadecadienoyl-CoA + 2 H2O + NAD+ | cytosol | 1.14.99.25 | FADS2 | -
Desaturation of Myristic Acid to 9-Tetradecenoic Acid | H+ + myristoyl-CoA + NADH + O2 => 2 H2O + NAD+ + Tetradecenoyl Coenzyme A (N-C14:1) | cytosol | 1.14.19.1 | FADS2 | - Closed in the default model.
B-Ketoacyl Synthetase (Palmitate, N-C16:0) | acetyl-CoA + 20 H+ + 7 malonyl-CoA + 14 NADPH => 7 CO2 + 8 CoA + 6 H2O + 14 NADP+ + palmitate | cytosol | 2.3.1.85 | - | 11756679, 15507492, 2669958 Closed in the default model.
(3R)-3-Hydroxytetradecanoyl-[Acyl-Carrier-Protein]:NADP+ Oxidoreductase Fatty Acid Biosynthesis | HMA + NADP+ => 3-oxotetradecanoyl-[ACP] + H+ + NADPH | cytosol | 2.3.1.85 | FASN | 11750882, 4452359, 6137188, 7567999, 7834997, 8962082 Closed in the default model.
RE0569E | H+ + malonyl-CoA + eicosanoyl-CoA => CO2 + CoA + 3-oxodocosanoyl-CoA | extracellular | - | LOXL2 | 10479480 Closed in the default model.
RE3241R | H+ + malonyl-CoA + palmitoleoyl-CoA => CO2 + CoA + 3-Oxo-Cis-9-Octadecenoyl Coenzyme A | endoplasmic reticulum | 2.3.1.16 | ELOVL5 or ELOVL1 or ELOVL6 or ELOVL2 | 10970790
RE3242R | H+ + NADPH + 3-Oxo-Cis-9-Octadecenoyl Coenzyme A <=> NADP+ + 3(S)-Hydroxy-Cis-9-Octadecenoyl Coenzyme A | endoplasmic reticulum | 4.2.1.17 | ELOVL1 | 10970790
RE3243R | 3(S)-Hydroxy-Cis-9-Octadecenoyl Coenzyme A <=> H2O + Trans,Cis-2,9-Octadecadienoyl Coenzyme A | endoplasmic reticulum | 4.2.1.17 | ELOVL1 | 10970790, 11567032, 2114179
RE3244R | H+ + NADPH + Trans,Cis-2,9-Octadecadienoyl Coenzyme A <=> NADP+ + oleoyl-CoA | endoplasmic reticulum | - | ELOVL1 | 10970790
RE3224R | H+ + malonyl-CoA + oleoyl-CoA => CO2 + CoA + 3-oxo-11-cis-eicosenoyl-CoA | endoplasmic reticulum | - | ELOVL5 or ELOVL1 or ELOVL6 or ELOVL2 | 10970790
RE3227R | H+ + NADPH + 3-oxo-11-cis-eicosenoyl-CoA <=> NADP+ + 3(S)-hydroxy-11-cis-eicosenoyl-CoA | endoplasmic reticulum | - | ELOVL1 | 10970790
RE3228R | 3(S)-hydroxy-11-cis-eicosenoyl-CoA <=> H2O + trans,cis-2,11-eicosadienoyl-CoA | endoplasmic reticulum | - | ELOVL1 | 10970790
RE3229R | H+ + NADPH + trans,cis-2,11-eicosadienoyl-CoA <=> (11Z)-eicosenoyl-CoA + NADP+ | endoplasmic reticulum | - | ELOVL1 | 10970790
RE3225R | (11Z)-eicosenoyl-CoA + H+ + malonyl-CoA => CO2 + CoA + 3-oxo-13cis-docosenoyl-CoA | endoplasmic reticulum | - | ELOVL5 or ELOVL1 or ELOVL6 or ELOVL2 | 10970790
RE3230R | H+ + NADPH + 3-oxo-13cis-docosenoyl-CoA <=> NADP+ + 3(S)-hydroxy-13-cis-docosenoyl-CoA | endoplasmic reticulum | - | ELOVL1 | 10970790
RE3231R | 3(S)-hydroxy-13-cis-docosenoyl-CoA <=> H2O + trans,cis-2,13-docosadienoyl-CoA | endoplasmic reticulum | - | ELOVL1 | 10970790
RE3232R | H+ + NADPH + trans,cis-2,13-docosadienoyl-CoA <=> (13Z)-docosenoyl-CoA + NADP+ | endoplasmic reticulum | - | ELOVL1 | 10970790
RE3226R | (13Z)-docosenoyl-CoA + H+ + malonyl-CoA => CO2 + CoA + 3-oxo-cis-15-tetracosaenoyl-CoA | endoplasmic reticulum | - | ELOVL5 or ELOVL1 or ELOVL6 or ELOVL2 | 10970790
RE3234R | H+ + NADPH + 3-oxo-cis-15-tetracosaenoyl-CoA <=> NADP+ + 3(S)-hydroxy-cis-15-tetracosaenoyl-CoA | endoplasmic reticulum | 1.1.1.35 | ELOVL1 | 10970790
RE3235R | 3(S)-hydroxy-cis-15-tetracosaenoyl-CoA <=> H2O + trans,cis-2,15-tetracosadienoyl-CoA | endoplasmic reticulum | 1.1.1.35 | ELOVL1 | 10970790
RE3236R | H+ + NADPH + trans,cis-2,15-tetracosadienoyl-CoA <=> (15Z)-tetracosenoyl-CoA + NADP+ | endoplasmic reticulum | - | ELOVL1 | 10970790

Genes: ACOT7, ACOT2, PPT1, BAAT, ACOT4, ACOT1, ACOT6, PPT2, EGFL8, FASN, MCAT, OLAH, SCD, FADS2, FADS1, ELOVL5, ELOVL4, ELOVL6, ELOVL2, OXSM, LOXL2, ELOVL1

Subsystem: Fatty acid biosynthesis